Folate biosynthesis in Clostridium sp. C105KSO13
Subsystem of 1776045.0 (lanl/friendlyNets), a genome-scale metabolic model of Clostridium sp. C105KSO13. It holds 12 reactions and 10 genes.
The model file names no subsystems; reactions are grouped by the subsystem or pathway that their identifiers have in BiGG, VMH, KEGG or MetaCyc, so a group may be only a fragment of its pathway.

- L-Glutamine + Chorismate <=> ADC + L-Glutamate in the cytosol. chorismate:L-glutamine aminotransferase (EC 2.6.1.85), encoded by WP_089984976.1.
- ATP + L-Glutamate + Dihydropteroate => ADP + Phosphate + H+ + Dihydrofolate in the cytosol. 7,8-dihydropteroate:L-glutamate ligase (ADP-forming) (EC 6.3.2.12, 6.3.2.17), encoded by (WP_089984336.1 or WP_089983760.1) and (WP_089984336.1 or WP_089983760.1).
- ATP + L-Glutamate + Tetrahydrofolate => THF-L-glutamate + ADP + Phosphate + H+ in the cytosol. Tetrahydrofolate:L-glutamate gamma-ligase (ADP-forming) (EC 6.3.2.17), encoded by WP_089984336.1 or WP_089983760.1.
- H2O + GTP => Formamidopyrimidine nucleoside triphosphate in the cytosol. GTP 8,9-hydrolase (EC 3.5.4.16), encoded by WP_089984337.1.
- Formamidopyrimidine nucleoside triphosphate + H2O <=> 2,5-Diaminopyrimidine nucleoside triphosphate + Formate + H+ in the cytosol. formamidopyrimidine nucleoside triphosphate amidohydrolase (EC 3.5.4.16), encoded by WP_089984337.1.
- 2,5-Diaminopyrimidine nucleoside triphosphate <=> 2,5-Diamino-6-(5'-triphosphoryl-3',4'-trihydroxy-2'-oxopentyl)- amino-4-oxopyrimidine in the cytosol. 2,5-Diaminopyrimidine nucleoside triphosphate mutase (EC 3.5.4.16), encoded by WP_089984052.1 or WP_089985137.1 or WP_089984337.1.
- 2,5-Diamino-6-(5'-triphosphoryl-3',4'-trihydroxy-2'-oxopentyl)- amino-4-oxopyrimidine => 7,8-Dihydroneopterin 3'-triphosphate + H2O in the cytosol. 2-Amino-4-hydroxy-6-(erythro-1,2,3-trihydroxypropyl) dihydropteridine triphosphate hydrolase (EC 3.5.4.16), encoded by WP_089985399.1 or WP_089984337.1.
- 3 H2O + 7,8-Dihydroneopterin 3'-triphosphate => 3 Phosphate + 3 H+ + Dihydroneopterin in the cytosol. 2-Amino-4-hydroxy-6-(erythro-1,2,3-trihydroxypropyl) dihydropteridine triphosphate phosphohydrolase (alkaline optimum) (EC 3.1.3.1), encoded by WP_089984339.1.
- Dihydroneopterin <=> Glycolaldehyde + 6-hydroxymethyl dihydropterin in the cytosol. 2-amino-4-hydroxy-6-(D-erythro-1,2,3-trihydroxypropyl)-7,8-dihydropteridine glycolaldehyde-lyase (EC 4.1.2.25), encoded by WP_089984342.1.
- ATP + 6-hydroxymethyl dihydropterin => AMP + H+ + 2-Amino-4-hydroxy-6-hydroxymethyl-7-8-dihydropteridinediphosphate in the cytosol. ATP:2-amino-4-hydroxy-6-hydroxymethyl-7,8-dihydropteridine 6'-pyrophosphotransferase (EC 2.7.6.3), encoded by WP_089984342.1.
- ABEE + 2-Amino-4-hydroxy-6-hydroxymethyl-7-8-dihydropteridinediphosphate => PPi + H+ + Dihydropteroate in the cytosol. 2-amino-4-hydroxy-6-hydroxymethyl-7,8-dihydropteridine-diphosphate:4-aminobenzoate 2-amino-4-hydroxydihydropteridine-6-methenyltransferase (EC 2.5.1.15), encoded by WP_089984342.1 or WP_089984340.1.
- ABEE + 6-hydroxymethyl dihydropterin <=> H2O + Dihydropteroate in the cytosol. 2-amino-4-hydroxy-6-hydroxymethyl-7,8-dihydropteridine:4-aminobenzoate 2-amino-4-hydroxydihydropteridine-6-methenyltransferase (EC 2.5.1.15), encoded by WP_089984342.1 or WP_089984340.1.